One subsystem of AGORA2 Staphylococcus aureus subsp aureus 21343, a genome-scale metabolic model of Staphylococcus aureus subsp aureus 21343, version 2.01: 24 reactions and 20 genes.

- chorismate + L-glutamine → 4-amino-4-deoxychorismate + L-glutamate in the cytosol. 4-amino-4-deoxychorismate synthase (EC 2.6.1.85), encoded by 904773.3.2564_22.peg or 904773.3.2565_21.peg. MetaNetX MNXR30623.
- 4-amino-4-deoxychorismate → 4-Aminobenzoate + H+ + Pyruvate in the cytosol. 4-aminobenzoate synthase (EC 4.1.3.38), encoded by 904773.3.2563.peg. MetaNetX MNXR467.
- 2-Amino-4-hydroxy-6-hydroxymethyl-7,8-dihydropteridine + 4-Aminobenzoate → Dihydropteroate + H2O in the cytosol. dihydropteroate synthase (EC 2.5.1.15), encoded by SA21343_RS11490. MetaNetX MNXR1587.
- ATP + Dihydropteroate + L-glutamate → ADP + 7,8-Dihydrofolate + H+ + phosphate in the cytosol. dihydrofolate synthase (EC 6.3.2.12), encoded by 904773.3.812_11_19.peg. MetaNetX MNXR32670.
- 7,8-Dihydrofolate + NADP+ ⇌ Folate + NADPH in the cytosol. dihydrofolate reductase (EC 1.5.1.3), encoded by SA21343_RS07960 or SA21343_RS16190. MetaNetX MNXR2269.
- 7,8-Dihydrofolate + H+ + NADPH ⇌ NADP+ + 5,6,7,8-Tetrahydrofolate in the cytosol. Dihydrofolate Reductase (EC 1.5.1.3), encoded by 904773.3.2389_12.peg or 904773.3.755_12.peg. Rhea 15012; KEGG R00939; MetaNetX MNXR97401.
- ATP + L-glutamate + 5,6,7,8-Tetrahydrofolate → ADP + H+ + phosphate + Tetrahydrofolyl-[Glu](2) in the cytosol. TetrahydrofolateL-glutamate gamma-ligase (ADP-forming) (EC 6.3.2.17), encoded by 904773.3.812_11_19.peg. MetaNetX MNXR82872.
- ATP + Formate + 5,6,7,8-Tetrahydrofolate → 10-Formyltetrahydrofolate + ADP + phosphate in the cytosol. Formate-Tetrahydrofolate Ligase (EC 6.3.2.17), encoded by SA21343_RS14735. MetaNetX MNXR2319.
- 10-Formyltetrahydrofolate + ATP + 4 L-glutamate → 10-formyltetrahydrofolate-[Glu](5) + ADP + 3 H2O + H+ + phosphate in the cytosol. Folylpolyglutamate Synthetase (10Fthf) (EC 6.3.2.17), encoded by SA21343_RS08240 and SA21343_RS08240. MetaNetX MNXR81305.
- H2O + 5,10-Methenyltetrahydrofolate ⇌ 10-Formyltetrahydrofolate + H+ in the cytosol. Methenyltetrahydrofolate Cyclohydrolase (EC 3.5.4.9), encoded by SA21343_RS14735 or (SA21343_RS06470 and SA21343_RS06470). Rhea 23703; KEGG R01655; MetaNetX MNXR101748.
- 2-Amino-4-hydroxy-6-hydroxymethyl-7,8-dihydropteridine diphosphate + 4-Aminobenzoate → Dihydropteroate + Diphosphate in the cytosol. dihydropteroate synthase (EC 2.5.1.15), encoded by 904773.3.1439.peg. MetaNetX MNXR69004.
- 7,8-dihydroneopterin 3-triphosphate(4-) + 3 H2O → Dihydroneopterin + 2 H+ + 3 phosphate in the cytosol. alkaline phosphatase (Dihydroneopterin) (EC 3.1.3.1), encoded by SA21343_RS07375. MetaNetX MNXR603.
- Dihydroneopterin → 2-Amino-4-hydroxy-6-hydroxymethyl-7,8-dihydropteridine + glycolaldehyde in the cytosol. dihydroneopterin aldolase (EC 4.1.2.25), encoded by 904773.3.1440_7.peg. MetaNetX MNXR1567.
- 2-Amino-4-hydroxy-6-hydroxymethyl-7,8-dihydropteridine + ATP → 2-Amino-4-hydroxy-6-hydroxymethyl-7,8-dihydropteridine diphosphate + AMP + H+ in the cytosol. 2-amino-4-hydroxy-6-hydroxymethyldihydropteridine diphosphokinase (EC 2.7.6.3), encoded by 904773.3.1441.peg. MetaNetX MNXR55638.
- meso-2,6-Diaminoheptanedioate + H2O + NADP+ ⇌ H+ + L-2-Amino-6-oxopimelate + NADPH + Ammonium in the cytosol. Meso-diaminopimelate D-dehydrogenase (EC 1.4.1.16), encoded by 904773.3.2364.peg. MetaNetX MNXR93769.
- 7,8-dihydroneopterin 3-triphosphate(4-) + H2O → Dihydroneopterin monophosphate + H+ + Diphosphate in the cytosol. Dihydroneopterin triphosphate pyrophosphatase (EC 3.6.1.-), no gene assigned. MetaNetX MNXR1717.
- Dihydroneopterin monophosphate + H2O → Dihydroneopterin + phosphate in the cytosol. Dihydroneopterin monophosphate dephosphorylase (EC 3.6.1.-), no gene assigned. MetaNetX MNXR1716.
- 5-formyltetrahydrofolate(2-) + ATP → ADP + 5,10-Methenyltetrahydrofolate + phosphate in the cytosol. 5-Formethyltetrahydrofolate Cyclo-Ligase (EC 6.3.3.2), encoded by SA21343_RS14280. Rhea 10491; KEGG R02301; MetaNetX MNXR99668.
- 5,10-Methylenetetrahydrofolate + NADP+ ⇌ 5,10-Methenyltetrahydrofolate + NADPH in the cytosol. Methylenetetrahydrofolate Dehydrogenase (NADP) (EC 1.5.1.5), encoded by SA21343_RS06470 and SA21343_RS06470. Rhea 22815; KEGG R01220; MetaNetX MNXR101749.
- 5-Methyltetrahydrofolate + NADP+ ⇌ 2 H+ + 5,10-Methylenetetrahydrofolate + NADPH in the cytosol. methylenetetrahydrofolate reductase NADPH2 (EC 1.5.1.20), encoded by SA21343_RS05150. MetaNetX MNXR3645.
- GTP + H2O → Formamidopyrimidine nucleoside triphosphate in the cytosol. GTP 7, 8-8, 9-Dihydrolase (EC 3.5.4.16), encoded by SA21343_RS11120. MetaNetX MNXR2834.
- Formamidopyrimidine nucleoside triphosphate + H2O → 2,5-Diaminopyrimidine nucleoside triphosphate + Formate + H+ in the cytosol. Formamidopyrimidine Nucleoside Triphosphate 7, 8-8, 9-Dihydrolase (EC 3.5.4.16), encoded by SA21343_RS11120. MetaNetX MNXR85297.
- 2,5-Diaminopyrimidine nucleoside triphosphate → 2,5-Diamino-6-(5-triphosphoryl-3,4-trihydroxy-2-oxopentyl)- amino-4-oxopyrimidine in the cytosol. GTP 7, 8-8, 9-Dihydrolase (EC 3.5.4.16), encoded by SA21343_RS11120. MetaNetX MNXR74388.
- 7,8-dihydroneopterin 3-triphosphate(4-) + H2O → 2,5-Diamino-6-(5-triphosphoryl-3,4-trihydroxy-2-oxopentyl)- amino-4-oxopyrimidine in the cytosol. 2-Amino-4-Hydroxy-6- (Erythro-1, 2, 3-Trihydroxypropyl) Dihydropteridine Triphosphate 7, 8-8, 9-Dihydrolase (EC 3.5.4.16), encoded by SA21343_RS11120. MetaNetX MNXR74304.

Subsystem: Folate metabolism